A KEGG organism pathway
Organism: Pyricularia grisea (Eukaryotes > Fungi > Ascomycetes > Sordariomycetes) (part 6 of 9)
Genes are placed on KEGG's reference pathway by orthology. The organism may not use every step.

Further reactions:
- Hexadecanoic acid <=> Palmitoyl-CoA. ATP + Hexadecanoic acid + CoA <=> AMP + Palmitoyl-CoA + Diphosphate (R01280, EC 6.2.1.3). Catalysed by long-chain-fatty-acid---CoA ligase: PgNI_01358, PgNI_03950, PgNI_07612.
- Ubiquinone + NADH + H+ => Ubiquinol + NAD+. Ubiquinone + NADH + H+ + 4 H+ <=> Ubiquinol + NAD+ + 4 H+ (R11945, EC 7.1.1.2). Catalysed by NADH dehydrogenase (ubiquinone) Fe-S protein 1: PgNI_09698; NADH dehydrogenase (ubiquinone) Fe-S protein 2: PgNI_06252; NADH dehydrogenase (ubiquinone) Fe-S protein 3: PgNI_04265; NADH dehydrogenase (ubiquinone) Fe-S protein 7: PgNI_07680, PgNI_07813; NADH dehydrogenase (ubiquinone) Fe-S protein 8: PgNI_00547; NADH dehydrogenase (ubiquinone) flavoprotein 1: PgNI_08671; NADH dehydrogenase (ubiquinone) flavoprotein 2: PgNI_07728.
- Ubiquinone + Succinate <=> Ubiquinol + Fumarate (R13223, EC 1.3.5.1). Catalysed by succinate dehydrogenase (ubiquinone) flavoprotein subunit: PgNI_11734; succinate dehydrogenase (ubiquinone) iron-sulfur subunit: PgNI_11733.
- D-Ribose 5-phosphate <=> 5-Phospho-alpha-D-ribose 1-diphosphate. ATP + D-Ribose 5-phosphate <=> AMP + 5-Phospho-alpha-D-ribose 1-diphosphate (R01049, EC 2.7.6.1). Catalysed by ribose-phosphate pyrophosphokinase: PgNI_03657, PgNI_05739.
- (Glc)3 (GlcNAc)2 (Man)9 (PP-Dol)1 + Protein asparagine <=> Dolichyl diphosphate + (Glc)3 (GlcNAc)2 (Man)9 (Asn)1. Protein asparagine + G00008 <=> Dolichyl diphosphate + G00009 (R05976, EC 2.4.99.18). Catalysed by dolichyl-diphosphooligosaccharide---protein glycosyltransferase subunit 4: PgNI_05726; dolichyl-diphosphooligosaccharide---protein glycosyltransferase: PgNI_04697; dolichyl-diphosphooligosaccharide---protein glycosyltransferase subunit 1 (ribophorin I): PgNI_06257; dolichyl-diphosphooligosaccharide---protein glycosyltransferase subunit 2 (ribophorin II): PgNI_00306; dolichyl-diphosphooligosaccharide---protein glycosyltransferase subunit DAD1/OST2: PgNI_03113; dolichyl-diphosphooligosaccharide---protein glycosyltransferase subunit 3/6: PgNI_03019; dolichyl-diphosphooligosaccharide---protein glycosyltransferase subunit DDOST/WBP1: PgNI_10555.
- ADP + Orthophosphate <=> ATP + H2O. ATP + H2O <=> ADP + Orthophosphate (R00086, EC 3.6.1.5). Catalysed by Golgi apyrase: PgNI_03278.
- D-Ribose 5-phosphate + D-Glyceraldehyde 3-phosphate + L-Glutamine <=> Pyridoxal phosphate. D-Ribose 5-phosphate + D-Glyceraldehyde 3-phosphate + L-Glutamine <=> Pyridoxal phosphate + L-Glutamate + 3 H2O + Orthophosphate (R10089, EC 4.3.3.6). Catalysed by pyridoxal 5'-phosphate synthase pdxS subunit: PgNI_01906; pyridoxal 5'-phosphate synthase pdxT subunit: PgNI_01904.
- 2-Oxoadipate <=> Glutaryl-CoA. 2-Oxoadipate + CoA + NAD+ <=> Glutaryl-CoA + CO2 + NADH + H+ (R01933, EC 1.2.1.-). Catalysed by dihydrolipoyl dehydrogenase: PgNI_00447; 2-oxoglutarate dehydrogenase E2 component (dihydrolipoamide succinyltransferase): PgNI_09690.
- 3-Dehydroshikimate <=> 3,4-Dihydroxybenzoate. 3-Dehydroshikimate <=> 3,4-Dihydroxybenzoate + H2O (R01627, EC 4.2.1.118). Catalysed by 3-dehydroshikimate dehydratase: PgNI_09288.
- Malonyl-[acyl-carrier protein] + Hexadecanoyl-[acp] <=> 3-Oxostearoyl-[acp]. Hexadecanoyl-[acp] + Malonyl-[acyl-carrier protein] <=> 3-Oxostearoyl-[acp] + Acyl-carrier protein + CO2 (R07762, EC 2.3.1.179, 2.3.1.199). Catalysed by 3-oxoacyl-[acyl-carrier-protein] synthase II: PgNI_04593; fatty acid elongase 3: PgNI_07708.
- 3-Oxostearoyl-[acp] <=> (3R)-3-Hydroxyoctadecanoyl-[acyl-carrier protein]. 3-Oxostearoyl-[acp] + NADPH + H+ <=> (3R)-3-Hydroxyoctadecanoyl-[acyl-carrier protein] + NADP+ (R07763, EC 1.1.1.100). Catalysed by 3-oxoacyl-[acyl-carrier protein] reductase: PgNI_05716, PgNI_07636, PgNI_11867.
- Octanoic acid <=> [Lipoyl-carrier protein E2]-N6-octanoyl-L-lysine. ATP + Octanoic acid + Lipoyl-carrier protein E2 <=> [Lipoyl-carrier protein E2]-N6-octanoyl-L-lysine + AMP + Diphosphate (R12429, EC 6.3.1.20). Catalysed by lipoate---protein ligase: PgNI_00784.
- Hexadecanoic acid <=> Palmitoyl-CoA. Palmitoyl-CoA + H2O <=> CoA + Hexadecanoic acid (R01274, EC 3.1.2.22). Catalysed by palmitoyl-protein thioesterase: PgNI_01397.
- Palmitoyl-CoA + Retinol <=> CoA + Retinyl palmitate (R02367, EC 2.3.1.76). Catalysed by diacylglycerol O-acyltransferase 1: PgNI_09387.
- Retinol <=> Retinal. Retinol + NAD+ <=> Retinal + NADH + H+ (R02124, EC 1.1.1.1). Catalysed by S-(hydroxymethyl)glutathione dehydrogenase / alcohol dehydrogenase: PgNI_01873; alcohol dehydrogenase, propanol-preferring: PgNI_07057, PgNI_11179, PgNI_11544.
- Links Retinol and Retinyl ester. Acyl-CoA + Retinol <=> CoA + Retinyl ester (R02366, EC 2.3.1.76). Catalysed by diacylglycerol O-acyltransferase 1: PgNI_09387.
- 11-cis-Retinol <=> 11-cis-Retinyl palmitate. Palmitoyl-CoA + 11-cis-Retinol <=> CoA + 11-cis-Retinyl palmitate (R08381, EC 2.3.1.76). Catalysed by diacylglycerol O-acyltransferase 1: PgNI_09387.
- CoA <=> Acyl-carrier protein. CoA + Apo-[acyl-carrier protein] <=> Adenosine 3',5'-bisphosphate + Acyl-carrier protein (R01625, EC 2.7.8.7, 2.7.8.-). Catalysed by holo-[acyl-carrier protein] synthase: PgNI_04052; 4'-phosphopantetheinyl transferase: PgNI_10305.
- Hexadecanoyl-[acp] <=> Palmitoyl-CoA. Hexadecanoyl-[acp] + CoA <=> Palmitoyl-CoA + Acyl-carrier protein (R10700, EC 2.3.1.86). Catalysed by fatty acid synthase subunit beta, fungi type: PgNI_05164, PgNI_06784.
- Malonyl-CoA <=> Very-long-chain 3-oxoacyl-CoA. Very-long-chain acyl-CoA + Malonyl-CoA <=> Very-long-chain 3-oxoacyl-CoA + CO2 + CoA (R10825, EC 2.3.1.199). Catalysed by fatty acid elongase 3: PgNI_07708.
- Acetoacetyl-CoA <=> Acetoacetate. Succinyl-CoA + Acetoacetate <=> Succinate + Acetoacetyl-CoA (R00410, EC 2.8.3.5). Catalysed by 3-oxoacid CoA-transferase: PgNI_08420.
- Acetoacetyl-CoA <=> Acetoacetate. ATP + Acetoacetate + CoA <=> AMP + Diphosphate + Acetoacetyl-CoA (R01357, EC 6.2.1.16). Catalysed by acetoacetyl-CoA synthetase: PgNI_01569, PgNI_09556.
- Acetoacetyl-CoA <=> (S)-3-Hydroxybutanoyl-CoA. (S)-3-Hydroxybutanoyl-CoA + NADP+ <=> Acetoacetyl-CoA + NADPH + H+ (R01976, EC 1.1.1.157). Catalysed by 3-hydroxybutyryl-CoA dehydrogenase: PgNI_02437.
- Episterol <=> 5,7,24(28)-Ergostatrienol. Episterol + 2 Ferrocytochrome b5 + Oxygen + 2 H+ <=> 5,7,24(28)-Ergostatrienol + 2 Ferricytochrome b5 + 2 H2O (R07505). Catalysed by Delta7-sterol 5-desaturase: PgNI_04576.
- Carnosine <=> beta-Alanyl-N(pi)-methyl-L-histidine. S-Adenosyl-L-methionine + Carnosine <=> S-Adenosyl-L-homocysteine + beta-Alanyl-N(pi)-methyl-L-histidine (R02144, EC 2.1.1.22). Catalysed by carnosine N-methyltransferase: PgNI_06167.
- 3-Oxopropanoate <=> beta-Alanine. beta-Alanine + 2-Oxoglutarate <=> 3-Oxopropanoate + L-Glutamate (R00908, EC 2.6.1.19). Catalysed by 4-aminobutyrate aminotransferase / (S)-3-amino-2-methylpropionate transaminase: PgNI_03833.
- Methylmalonate <=> (R)-Methylmalonyl-CoA. Methylmalonate + CoA + ATP <=> (R)-Methylmalonyl-CoA + AMP + Diphosphate (R03383, EC 6.2.1.-). Catalysed by malonyl-CoA/methylmalonyl-CoA synthetase: PgNI_04787.
- Propanoyl-CoA <=> 2-Methylacetoacetyl-CoA. Propanoyl-CoA + Acetyl-CoA <=> CoA + 2-Methylacetoacetyl-CoA (R00927, EC 2.3.1.16). Catalysed by acetyl-CoA acyltransferase 1: PgNI_01558, PgNI_11126, PgNI_11964.
- Propanoyl-CoA <=> Enzyme N6-(S-propyldihydrolipoyl)lysine. Propanoyl-CoA + Enzyme N6-(dihydrolipoyl)lysine <=> CoA + Enzyme N6-(S-propyldihydrolipoyl)lysine (R10998, EC 2.3.1.168). Catalysed by 2-oxoisovalerate dehydrogenase E2 component (dihydrolipoyl transacylase): PgNI_04887.
- L-Glutamate <=> L-Glutamine. L-Glutamine + H2O <=> L-Glutamate + Ammonia (R00256, EC 6.3.5.5). Catalysed by carbamoyl-phosphate synthase large subunit: PgNI_03016; carbamoyl-phosphate synthase small subunit: PgNI_03753; carbamoyl-phosphate synthase / aspartate carbamoyltransferase: PgNI_03967.
- 2-Oxoglutaramate <=> 2-Oxoglutarate. 2-Oxoglutaramate + H2O <=> 2-Oxoglutarate + Ammonia (R00269, EC 3.5.1.3). Catalysed by omega-amidase: PgNI_01663.
- 2-Oxoglutarate <=> L-Glutamate. 2 L-Glutamate + NAD+ <=> L-Glutamine + 2-Oxoglutarate + NADH + H+ (R00093, EC 1.4.1.14). Catalysed by glutamate synthase (NADH): PgNI_07601.
- L-Glutamate <=> (S)-1-Pyrroline-5-carboxylate. (S)-1-Pyrroline-5-carboxylate + NAD+ + 2 H2O <=> L-Glutamate + NADH + H+ (R00707, EC 1.2.1.88). Catalysed by 1-pyrroline-5-carboxylate dehydrogenase: PgNI_11757.
- 2-Oxoglutarate <=> L-Glutamate. L-Glutamate + NAD+ + H2O <=> 2-Oxoglutarate + Ammonia + NADH + H+ (R00243, EC 1.4.1.2). Catalysed by glutamate dehydrogenase: PgNI_09472.
- Glycine + 2-Oxoglutarate <=> Glyoxylate + L-Glutamate. Glycine + H2O + Oxygen <=> Glyoxylate + Ammonia + Hydrogen peroxide (R00366, EC 1.4.3.3). Catalysed by D-amino-acid oxidase: PgNI_03563.
- Glyoxylate <=> (4R)-4-Hydroxy-2-oxoglutarate. (4R)-4-Hydroxy-2-oxoglutarate <=> Pyruvate + Glyoxylate (R00471, EC 4.1.3.16). Catalysed by 4-hydroxy-2-oxoglutarate aldolase: PgNI_02808, PgNI_09163, PgNI_09179, PgNI_09601.
- (4R)-4-Hydroxy-2-oxoglutarate <=> L-erythro-4-Hydroxyglutamate. L-erythro-4-Hydroxyglutamate + 2-Oxoglutarate <=> (4R)-4-Hydroxy-2-oxoglutarate + L-Glutamate (R05052, EC 2.6.1.1). Catalysed by aspartate aminotransferase, cytoplasmic: PgNI_01233, PgNI_06734; aspartate aminotransferase, mitochondrial: PgNI_00958.
- L-erythro-4-Hydroxyglutamate <=> L-1-Pyrroline-3-hydroxy-5-carboxylate. L-1-Pyrroline-3-hydroxy-5-carboxylate + NAD+ + 2 H2O <=> L-erythro-4-Hydroxyglutamate + NADH + H+ (R04444, EC 1.2.1.88). Catalysed by 1-pyrroline-5-carboxylate dehydrogenase: PgNI_11757.
- L-erythro-4-Hydroxyglutamate <=> L-1-Pyrroline-3-hydroxy-5-carboxylate. L-1-Pyrroline-3-hydroxy-5-carboxylate + NADP+ + 2 H2O <=> L-erythro-4-Hydroxyglutamate + NADPH + H+ (R04445, EC 1.2.1.88). Catalysed by 1-pyrroline-5-carboxylate dehydrogenase: PgNI_11757.
- L-erythro-4-Hydroxyglutamate <=> L-4-Hydroxyglutamate semialdehyde. L-erythro-4-Hydroxyglutamate + NADH + H+ <=> L-4-Hydroxyglutamate semialdehyde + NAD+ + H2O (R05051, EC 1.2.1.88). Catalysed by 1-pyrroline-5-carboxylate dehydrogenase: PgNI_11757.
- L-Serine + Glyoxylate <=> Glycine + Hydroxypyruvate. L-Serine + Pyruvate <=> Hydroxypyruvate + L-Alanine (R00585, EC 2.6.1.51). Catalysed by alanine-glyoxylate transaminase / serine-glyoxylate transaminase / serine-pyruvate transaminase: PgNI_05685.
- Pyridoxine <=> Pyridoxine phosphate. ATP + Pyridoxine <=> ADP + Pyridoxine phosphate (R01909, EC 2.7.1.35). Catalysed by pyridoxine kinase: PgNI_08826.
- Glycine <=> L-Threonine. L-Threonine <=> Glycine + Acetaldehyde (R00751, EC 4.1.2.48). Catalysed by threonine aldolase: PgNI_04871.
- alpha-Aminopropiononitrile <=> Alanine. alpha-Aminopropiononitrile + 2 H2O <=> Alanine + Ammonia (R03542, EC 3.5.5.1). Catalysed by nitrilase: PgNI_00786.
- gamma-Amino-gamma-cyanobutanoate <=> Glutamate. gamma-Amino-gamma-cyanobutanoate + 2 H2O <=> Glutamate + Ammonia (R01887, EC 3.5.5.1). Catalysed by nitrilase: PgNI_00786.
- Pyruvate <=> (S)-Lactate. (S)-Lactate + 2 Ferricytochrome c <=> Pyruvate + 2 Ferrocytochrome c + 2 H+ (R00196, EC 1.1.2.3). Catalysed by L-lactate dehydrogenase (cytochrome): PgNI_02090, PgNI_02809, PgNI_03769.
- (S)-Lactate <=> Acetate. (S)-Lactate + Oxygen <=> Acetate + CO2 + H2O (R00319, EC 1.13.12.4). Catalysed by lactate 2-monooxygenase: PgNI_03143.
- Acetate <=> Acetyl-CoA. Acetyl-CoA + H2O <=> CoA + Acetate (R00227, EC 3.1.2.1). Catalysed by acetyl-CoA hydrolase: PgNI_01147.
- Acetate <=> Acetyl adenylate. ATP + Acetate <=> Diphosphate + Acetyl adenylate (R00316, EC 6.2.1.1). Catalysed by acetyl-CoA synthetase: PgNI_08718, PgNI_09751.
- Acetyl adenylate <=> Acetyl-CoA. Acetyl adenylate + CoA <=> AMP + Acetyl-CoA (R00236, EC 6.2.1.1). Catalysed by acetyl-CoA synthetase: PgNI_08718, PgNI_09751.
- Acetaldehyde <=> Acetate. Acetaldehyde + NAD+ + H2O <=> Acetate + NADH + H+ (R00710, EC 1.2.1.3). Catalysed by aldehyde dehydrogenase (NAD+): PgNI_00985, PgNI_01295, PgNI_07035, PgNI_08575, PgNI_09206.
- Pyruvate <=> (R)-Lactate. (R)-Lactate + 2 Ferricytochrome c <=> Pyruvate + 2 Ferrocytochrome c + 2 H+ (R00197, EC 1.1.2.4). Catalysed by D-lactate dehydrogenase (cytochrome): PgNI_04359.
- Acetyl phosphate <=> Acetate. Acetyl phosphate + H2O <=> Acetate + Orthophosphate (R00317, EC 3.6.1.7). Catalysed by acylphosphatase: PgNI_04676.
- Pyruvate <=> Acetyl-CoA. Pyruvate + CoA + NAD+ <=> Acetyl-CoA + CO2 + NADH + H+ (R00209, EC 1.2.1.104). Catalysed by pyruvate dehydrogenase E1 component subunit alpha: PgNI_09865; pyruvate dehydrogenase E1 component subunit beta: PgNI_11039; dihydrolipoyl dehydrogenase: PgNI_00447; pyruvate dehydrogenase E2 component (dihydrolipoyllysine-residue acetyltransferase): PgNI_12397.
- Pyruvate <=> (R)-Lactate. (R)-Lactate + NAD+ <=> Pyruvate + NADH + H+ (R00704, EC 1.1.1.28). Catalysed by D-lactate dehydrogenase: PgNI_07288.
- Pyruvate <=> L-Cysteine. L-Cysteine + H2O <=> Hydrogen sulfide + Pyruvate + Ammonia (R00782, EC 4.4.1.1, 4.4.1.13). Catalysed by cystathionine gamma-lyase: PgNI_05013; cysteine-S-conjugate beta-lyase: PgNI_03281.
- L-Cystine <=> Thiocysteine. L-Cystine + H2O <=> Pyruvate + Ammonia + Thiocysteine (R02408, EC 4.4.1.1, 4.4.1.13). Catalysed by cystathionine gamma-lyase: PgNI_05013; cysteine-S-conjugate beta-lyase: PgNI_03281.
- L-Cysteate <=> 3-Sulfopyruvate. L-Cysteate + 2-Oxoglutarate <=> 3-Sulfopyruvate + L-Glutamate (R02433, EC 2.6.1.1). Catalysed by aspartate aminotransferase, cytoplasmic: PgNI_01233, PgNI_06734; aspartate aminotransferase, mitochondrial: PgNI_00958.
- Pyruvate <=> Mercaptopyruvate. Mercaptopyruvate + Thioredoxin <=> Hydrogen sulfide + Pyruvate + Thioredoxin disulfide (R03105, EC 2.8.1.2). Catalysed by thiosulfate/3-mercaptopyruvate sulfurtransferase: PgNI_06823.
- 3-Sulfinylpyruvate <=> 3-Sulfino-L-alanine. 3-Sulfino-L-alanine + 2-Oxoglutarate <=> 3-Sulfinylpyruvate + L-Glutamate (R02619, EC 2.6.1.1). Catalysed by aspartate aminotransferase, cytoplasmic: PgNI_01233, PgNI_06734; aspartate aminotransferase, mitochondrial: PgNI_00958.
- 3-Sulfino-L-alanine <=> L-Cysteine. L-Cysteine + Oxygen <=> 3-Sulfino-L-alanine (R00893, EC 1.13.11.20). Catalysed by cysteine dioxygenase: PgNI_01777.
- L-Cysteine + [Enzyme]-cysteine <=> [Enzyme]-S-sulfanylcysteine. [Enzyme]-cysteine + L-Cysteine <=> [Enzyme]-S-sulfanylcysteine + L-Alanine (R07460, EC 2.8.1.7). Catalysed by cysteine desulfurase: PgNI_08532.
- 3-Sulfino-L-alanine <=> Hypotaurine. 3-Sulfino-L-alanine <=> Hypotaurine + CO2 (R02466, EC 4.1.1.15). Catalysed by glutamate decarboxylase: PgNI_05515, PgNI_07075, PgNI_10560.
- Taurine <=> L-Cysteate. L-Cysteate <=> Taurine + CO2 (R01682, EC 4.1.1.15). Catalysed by glutamate decarboxylase: PgNI_05515, PgNI_07075, PgNI_10560.
- Hypotaurine <=> Taurine. Hypotaurine + NADPH + H+ + Oxygen <=> Taurine + NADP+ + H2O (R12959, EC 1.8.1.-). Catalysed by dimethylaniline monooxygenase (N-oxide forming) / hypotaurine monooxygenase: PgNI_02341.
- Pyruvate <=> (R)-Lactate. Pyruvate + (R)-2-Hydroxyglutarate <=> (R)-Lactate + 2-Oxoglutarate (R11593, EC 1.1.99.40). Catalysed by (R)-2-hydroxyglutarate---pyruvate transhydrogenase: PgNI_00884.
- Mercaptopyruvate <=> L-Cysteine. L-Cysteine + 2-Oxoglutarate <=> Mercaptopyruvate + Glutamate (R00896, EC 2.6.1.1). Catalysed by aspartate aminotransferase, cytoplasmic: PgNI_01233, PgNI_06734; aspartate aminotransferase, mitochondrial: PgNI_00958.
- Phosphoenolpyruvate <=> Pyruvate. Nucleoside triphosphate + Pyruvate <=> NDP + Phosphoenolpyruvate (R02320, EC 2.7.1.40). Catalysed by pyruvate kinase: PgNI_03519.
- Glyoxylate <=> Glycolate. Glycolate + NAD+ <=> Glyoxylate + NADH + H+ (R00717, EC 1.1.1.26). Catalysed by glyoxylate reductase: PgNI_09607.
- 2-Oxoglutarate <=> Succinyl-CoA. 2-Oxoglutarate + CoA + NAD+ <=> Succinyl-CoA + CO2 + NADH + H+ (R08549, EC 1.2.1.105). Catalysed by 2-oxoglutarate dehydrogenase E1 component: PgNI_09692; dihydrolipoyl dehydrogenase: PgNI_00447; 2-oxoglutarate dehydrogenase E2 component (dihydrolipoamide succinyltransferase): PgNI_09690.
- trans,trans-Farnesyl diphosphate <=> Squalene. 2 trans,trans-Farnesyl diphosphate + NADPH + H+ <=> Squalene + 2 Diphosphate + NADP+ (R06223, EC 2.5.1.21). Catalysed by farnesyl-diphosphate farnesyltransferase: PgNI_06191.
- Lanosterol <=> 4,4-Dimethyl-5alpha-cholesta-8,14,24-trien-3beta-ol. Lanosterol + 6 Reduced ferredoxin + 6 H+ + 3 Oxygen <=> 4,4-Dimethyl-5alpha-cholesta-8,14,24-trien-3beta-ol + Formate + 6 Oxidized ferredoxin + 4 H2O (R12323, EC 1.14.15.36). Catalysed by sterol 14alpha-demethylase: PgNI_02936, PgNI_04906.
- Zymosterol <=> 5alpha-Cholesta-7,24-dien-3beta-ol (R04804, EC 5.3.3.5). Catalysed by cholestenol Delta-isomerase: PgNI_04544, PgNI_04821.
- Succinate semialdehyde <=> 2,4-Dihydroxyhept-2-enedioate. Succinate semialdehyde + Pyruvate <=> 2,4-Dihydroxyhept-2-enedioate (R01647, EC 4.1.2.52). Catalysed by 4-hydroxy-2-oxoheptanedioate aldolase: PgNI_04183.
- 2-Methylpropanoyl-CoA <=> 2-Methylprop-2-enoyl-CoA. 2-Methylpropanoyl-CoA + Acceptor <=> 2-Methylprop-2-enoyl-CoA + Reduced acceptor (R02661, EC 1.3.8.5, 1.3.8.7). Catalysed by acyl-CoA dehydrogenase: PgNI_02826; short-chain 2-methylacyl-CoA dehydrogenase: PgNI_07255.
- 2-Methylprop-2-enoyl-CoA <=> (S)-3-Hydroxyisobutyryl-CoA. 2-Methylprop-2-enoyl-CoA + H2O <=> (S)-3-Hydroxyisobutyryl-CoA (R04224, EC 4.2.1.17). Catalysed by enoyl-CoA hydratase: PgNI_04158, PgNI_09976, PgNI_11804.
- (S)-3-Hydroxyisobutyryl-CoA <=> (S)-3-Hydroxyisobutyrate. (S)-3-Hydroxyisobutyryl-CoA + H2O <=> CoA + (S)-3-Hydroxyisobutyrate (R05064, EC 3.1.2.4). Catalysed by 3-hydroxyisobutyryl-CoA hydrolase: PgNI_06905.
- (S)-3-Hydroxyisobutyrate <=> (S)-Methylmalonate semialdehyde. (S)-3-Hydroxyisobutyrate + NAD+ <=> (S)-Methylmalonate semialdehyde + NADH + H+ (R05066, EC 1.1.1.31). Catalysed by 3-hydroxyisobutyrate dehydrogenase: PgNI_10245; 3-hydroxyisobutyrate/3-hydroxypropionate dehydrogenase: PgNI_03807.
- (S)-Methylmalonate semialdehyde <=> Propanoyl-CoA. (S)-Methylmalonate semialdehyde + CoA + NAD+ <=> Propanoyl-CoA + CO2 + NADH + H+ (R00935, EC 1.2.1.27). Catalysed by malonate-semialdehyde dehydrogenase (acetylating) / methylmalonate-semialdehyde dehydrogenase: PgNI_03889.
- (S)-Methylmalonate semialdehyde <=> Methylmalonate. (S)-Methylmalonate semialdehyde + NAD+ + H2O <=> Methylmalonate + NADH + H+ (R03869, EC 1.2.1.3). Catalysed by aldehyde dehydrogenase (NAD+): PgNI_00985, PgNI_01295, PgNI_07035, PgNI_08575, PgNI_09206.
- (S)-Methylmalonate semialdehyde <=> L-3-Aminoisobutanoate. L-3-Aminoisobutanoate + 2-Oxoglutarate <=> (S)-Methylmalonate semialdehyde + L-Glutamate (R04188, EC 2.6.1.22). Catalysed by 4-aminobutyrate aminotransferase / (S)-3-amino-2-methylpropionate transaminase: PgNI_03833.
- 2-Methylpropanoyl-CoA <=> [Dihydrolipoyllysine-residue (2-methylpropanoyl)transferase] S-(2-methylpropanoyl)dihydrolipoyllysine. 2-Methylpropanoyl-CoA + Enzyme N6-(dihydrolipoyl)lysine <=> CoA + [Dihydrolipoyllysine-residue (2-methylpropanoyl)transferase] S-(2-methylpropanoyl)dihydrolipoyllysine (R02662, EC 2.3.1.168). Catalysed by 2-oxoisovalerate dehydrogenase E2 component (dihydrolipoyl transacylase): PgNI_04887.
- (9Z,12Z,15Z)-Octadecatrienoic acid <=> Phosphatidylcholine. Phosphatidylcholine + H2O <=> 1-Acyl-sn-glycero-3-phosphocholine + (9Z,12Z,15Z)-Octadecatrienoic acid (R07859, EC 3.1.1.4). Catalysed by TAG lipase / steryl ester hydrolase / phospholipase A2 / LPA acyltransferase: PgNI_02333; cytosolic phospholipase A2: PgNI_03979.
- Phosphatidylcholine <=> Phosphatidate. Phosphatidylcholine + H2O <=> Phosphatidate + Choline (R01310, EC 3.1.4.4). Catalysed by phospholipase D1/2: PgNI_01688, PgNI_02185, PgNI_08292.
- Phenylpyruvate <=> 2-Hydroxyphenylacetate. Phenylpyruvate + Oxygen <=> 2-Hydroxyphenylacetate + CO2 (R01372, EC 1.13.11.27). Catalysed by 4-hydroxyphenylpyruvate dioxygenase: PgNI_05754.
- 2-Phenylacetamide <=> Phenylacetic acid. 2-Phenylacetamide + H2O <=> Phenylacetic acid + Ammonia (R02540, EC 3.5.1.4). Catalysed by amidase: PgNI_00538, PgNI_00576, PgNI_02847, PgNI_05345, PgNI_06709, PgNI_11249.
- 2,5-Dihydroxybenzoate <=> Maleylpyruvate. 2,5-Dihydroxybenzoate + Oxygen <=> Maleylpyruvate (R02656, EC 1.13.11.4). Catalysed by gentisate 1,2-dioxygenase: PgNI_02148, PgNI_11291.
- 3-Fumarylpyruvate <=> Fumarate + Pyruvate. 3-Fumarylpyruvate + H2O <=> Fumarate + Pyruvate (R01085, EC 3.7.1.5). Catalysed by acylpyruvate hydrolase: PgNI_08791.
- Phenylacetic acid <=> 2-Hydroxyphenylacetate. Phenylacetic acid + [Reduced NADPH---hemoprotein reductase] + Oxygen <=> 2-Hydroxyphenylacetate + [Oxidized NADPH---hemoprotein reductase] + H2O (R05487, EC 1.14.14.54). Catalysed by phenylacetate 2-hydroxylase: PgNI_02910.
- L-Phenylalanine <=> 2-Phenylacetamide. L-Phenylalanine + Oxygen <=> 2-Phenylacetamide + CO2 (R00698, EC 1.11.1.21). Catalysed by catalase-peroxidase: PgNI_11372, PgNI_12460.
- L-Tyrosine + 3,4-Dihydroxy-L-phenylalanine <=> Dopaquinone. 3,4-Dihydroxy-L-phenylalanine + L-Tyrosine + Oxygen <=> Dopaquinone + 3,4-Dihydroxy-L-phenylalanine + H2O (R02078, EC 1.14.18.1). Catalysed by tyrosinase: PgNI_00043, PgNI_00061, PgNI_01695, PgNI_02134, PgNI_02259, PgNI_02311, PgNI_02460, PgNI_02818, PgNI_03926, PgNI_05427, PgNI_06966, PgNI_08727, PgNI_11020, PgNI_11047, PgNI_11104, PgNI_12502.
- Mandelonitrile <=> Prunasin. Prunasin + H2O <=> Mandelonitrile + D-Glucose (R02558, EC 3.2.1.21). Catalysed by beta-glucosidase: PgNI_04607; beta-glucosidase: PgNI_00225, PgNI_00523, PgNI_02089, PgNI_03455, PgNI_03600, PgNI_04075, PgNI_04120, PgNI_06237, PgNI_07453, PgNI_10207, PgNI_11188, PgNI_11288, PgNI_11470, PgNI_12109.
- Prunasin <=> Amygdalin. Prunasin + D-Glucose <=> Amygdalin + H2O (R02985, EC 3.2.1.21). Catalysed by beta-glucosidase: PgNI_04607; beta-glucosidase: PgNI_00225, PgNI_00523, PgNI_02089, PgNI_03455, PgNI_03600, PgNI_04075, PgNI_04120, PgNI_06237, PgNI_07453, PgNI_10207, PgNI_11188, PgNI_11288, PgNI_11470, PgNI_12109.
- Caffeate <=> Caffeoyl-CoA. ATP + Caffeate + CoA <=> AMP + Diphosphate + Caffeoyl-CoA (R01943, EC 6.2.1.12). Catalysed by 4-coumarate--CoA ligase: PgNI_11474.
- Isoquercitrin <=> Rutin. Rutin + H2O <=> Isoquercitrin + beta-L-Rhamnose (R13063, EC 3.2.1.40). Catalysed by alpha-L-rhamnosidase: PgNI_06549.
- Quercetin <=> Isoquercitrin. Isoquercitrin + H2O <=> Quercetin + beta-D-Glucose (R13065, EC 3.2.1.21). Catalysed by beta-glucosidase: PgNI_00225, PgNI_00523, PgNI_02089, PgNI_03455, PgNI_03600, PgNI_04075, PgNI_04120, PgNI_06237, PgNI_07453, PgNI_10207, PgNI_11188, PgNI_11288, PgNI_11470, PgNI_12109.
- Ferulate <=> Feruloyl-CoA. ATP + Ferulate + CoA <=> AMP + Diphosphate + Feruloyl-CoA (R02194, EC 6.2.1.12). Catalysed by 4-coumarate--CoA ligase: PgNI_11474.
- Sinapate <=> Sinapoyl-CoA. ATP + Sinapate + CoA <=> AMP + Diphosphate + Sinapoyl-CoA (R02221, EC 6.2.1.12). Catalysed by 4-coumarate--CoA ligase: PgNI_11474.
- 5-Hydroxyferulic acid <=> 5-Hydroxyferuloyl-CoA. 5-Hydroxyferulic acid + CoA + ATP <=> 5-Hydroxyferuloyl-CoA + AMP + Diphosphate (R06583, EC 6.2.1.12). Catalysed by 4-coumarate--CoA ligase: PgNI_11474.
- 4-Coumaryl alcohol <=> p-Hydroxyphenyl lignin (R04007, EC 1.11.1.21). Catalysed by catalase-peroxidase: PgNI_11372, PgNI_12460.
- Coniferyl alcohol <=> Guaiacyl lignin (R02596, EC 1.11.1.21). Catalysed by catalase-peroxidase: PgNI_11372, PgNI_12460.
- Sinapyl alcohol <=> Syringyl lignin (R03919, EC 1.11.1.21). Catalysed by catalase-peroxidase: PgNI_11372, PgNI_12460.
- D-Ribulose 5-phosphate <=> D-Ribulose. ATP + D-Ribulose <=> ADP + D-Ribulose 5-phosphate (R01526, EC 2.7.1.47). Catalysed by D-ribulokinase: PgNI_00233.
- GMP <=> GDP. GDP + H2O <=> GMP + Orthophosphate (R00328, EC 3.6.1.5). Catalysed by Golgi apyrase: PgNI_03278.
- GDP <=> GTP. GTP + H2O <=> GDP + Orthophosphate (R00335, EC 3.6.1.5). Catalysed by Golgi apyrase: PgNI_03278.
- Guanosine 3'-diphosphate 5'-triphosphate <=> Guanosine 3',5'-bis(diphosphate). Guanosine 3'-diphosphate 5'-triphosphate + H2O <=> Guanosine 3',5'-bis(diphosphate) + Orthophosphate (R03409, EC 3.6.1.11). Catalysed by exopolyphosphatase: PgNI_07381.
- GDP <=> GTP. GTP + Pyruvate <=> GDP + Phosphoenolpyruvate (R00430, EC 2.7.1.40). Catalysed by pyruvate kinase: PgNI_03519.
- GTP <=> 3',5'-Cyclic GMP. GTP <=> 3',5'-Cyclic GMP + Diphosphate (R00434, EC 4.6.1.1). Catalysed by adenylate cyclase: PgNI_06305.
- 1,7-Dimethylxanthine <=> 1,7-Dimethyluric acid. 1,7-Dimethylxanthine + Oxygen + H2O <=> 1,7-Dimethyluric acid + Hydrogen peroxide (R07977, EC 1.17.3.2). Catalysed by xanthine dehydrogenase/oxidase: PgNI_00811.
- dGTP <=> dGMP. dGTP + H2O <=> dGMP + Diphosphate (R01855, EC 3.6.1.-). Catalysed by XTP/dITP diphosphohydrolase: PgNI_05991.
- Deoxyguanosine <=> dGMP. dGMP + H2O <=> Deoxyguanosine + Orthophosphate (R01968, EC 3.1.3.89). Catalysed by 5'-deoxynucleotidase: PgNI_03553.
- Dihydrofolate <=> Folate. Dihydrofolate + NAD+ <=> Folate + NADH + H+ (R02235, EC 1.5.1.3). Catalysed by dihydrofolate reductase: PgNI_04592.
- Folate <=> Tetrahydrofolate. Tetrahydrofolate + 2 NAD+ <=> Folate + 2 NADH + 2 H+ (R00937, EC 1.5.1.3). Catalysed by dihydrofolate reductase: PgNI_04592.
- Tetrahydrofolate <=> 10-Formyltetrahydrofolate. 10-Formyltetrahydrofolate + H2O <=> Formate + Tetrahydrofolate (R00944, EC 3.5.1.10). Catalysed by formyltetrahydrofolate deformylase: PgNI_03566.
- 5,10-Methylenetetrahydrofolate <=> 5-Methyltetrahydrofolate. 5-Methyltetrahydrofolate + NADP+ <=> 5,10-Methylenetetrahydrofolate + NADPH + H+ (R01224, EC 1.5.1.53). Catalysed by methylenetetrahydrofolate reductase (NADPH): PgNI_03394, PgNI_03764.
- Folinic acid <=> 5,10-Methenyltetrahydrofolate. ATP + Folinic acid + H+ <=> ADP + Orthophosphate + 5,10-Methenyltetrahydrofolate (R02301, EC 6.3.3.2). Catalysed by 5-formyltetrahydrofolate cyclo-ligase: PgNI_04065.
- Tetrahydrofolate <=> 10-Formyltetrahydrofolate. L-Methionyl-tRNA + 10-Formyltetrahydrofolate <=> Tetrahydrofolate + N-Formylmethionyl-tRNA (R03940, EC 2.1.2.9). Catalysed by methionyl-tRNA formyltransferase: PgNI_08515.
- Tetrahydrofolate <=> 5,10-Methenyltetrahydrofolate. 5'-Phosphoribosylglycinamide + 5,10-Methenyltetrahydrofolate + H2O <=> 5'-Phosphoribosyl-N-formylglycinamide + Tetrahydrofolate (R04326, EC 2.1.2.2). Catalysed by phosphoribosylglycinamide formyltransferase: PgNI_03040.
- Folate <=> Tetrahydrofolate. Tetrahydrofolate + 2 NADP+ <=> Folate + 2 NADPH + 2 H+ (R00940, EC 1.5.1.3). Catalysed by dihydrofolate reductase: PgNI_04592.
- Dihydrofolate <=> Folate. Dihydrofolate + NADP+ <=> Folate + NADPH + H+ (R02236, EC 1.5.1.3). Catalysed by dihydrofolate reductase: PgNI_04592.
- Thiosulfate <=> Sulfite. Thiosulfate + Cyanide ion <=> Sulfite + Thiocyanate (R01931, EC 2.8.1.1). Catalysed by thiosulfate/3-mercaptopyruvate sulfurtransferase: PgNI_06823.
- Sulfate <=> Adenylyl sulfate. ADP + Sulfate <=> Orthophosphate + Adenylyl sulfate (R00530, EC 2.7.7.5). Catalysed by sulfate adenylyltransferase (ADP) / ATP adenylyltransferase: PgNI_11847.
- Adenylyl sulfate <=> P1,P4-Bis(5'-adenosyl)tetraphosphate. Adenylyl sulfate + ATP <=> Sulfate + P1,P4-Bis(5'-adenosyl)tetraphosphate (R01618, EC 2.7.7.53). Catalysed by sulfate adenylyltransferase (ADP) / ATP adenylyltransferase: PgNI_11847.
- ADP <=> AMP. ADP + H2O <=> AMP + Orthophosphate (R00122, EC 3.6.1.5). Catalysed by Golgi apyrase: PgNI_03278.
- AMP <=> Adenosine. ATP + Adenosine <=> ADP + AMP (R00185, EC 2.7.1.20). Catalysed by adenosine kinase: PgNI_09978.
- AMP <=> Adenine. AMP + Diphosphate <=> Adenine + 5-Phospho-alpha-D-ribose 1-diphosphate (R00190, EC 2.4.2.7). Catalysed by adenine phosphoribosyltransferase: PgNI_08660.
- P1,P4-Bis(5'-adenosyl)tetraphosphate <=> ADP. ADP + ATP <=> Orthophosphate + P1,P4-Bis(5'-adenosyl)tetraphosphate (R00126, EC 2.7.7.53). Catalysed by sulfate adenylyltransferase (ADP) / ATP adenylyltransferase: PgNI_11847.
- ATP <=> 3',5'-Cyclic AMP. ATP <=> 3',5'-Cyclic AMP + Diphosphate (R00089, EC 4.6.1.1). Catalysed by adenylate cyclase: PgNI_06305.
- dATP <=> dADP. dATP + Pyruvate <=> dADP + Phosphoenolpyruvate (R01138, EC 2.7.1.40). Catalysed by pyruvate kinase: PgNI_03519.
- dADP <=> dAMP. ATP + dAMP <=> ADP + dADP (R01547, EC 2.7.4.3). Catalysed by adenylate kinase: PgNI_08185; adenylate kinase: PgNI_06003.
- dAMP <=> Deoxyadenosine. dAMP + H2O <=> Deoxyadenosine + Orthophosphate (R02088, EC 3.1.3.89). Catalysed by 5'-deoxynucleotidase: PgNI_03553.
- Deoxyadenosine <=> Deoxyinosine. Deoxyadenosine + H2O <=> Deoxyinosine + Ammonia (R02556, EC 3.5.4.4). Catalysed by adenosine deaminase CECR1: PgNI_08528, PgNI_08736.
- Sulfite <=> Sulfate. Sulfite + Oxygen + H2O <=> Sulfate + Hydrogen peroxide (R00533, EC 1.8.3.1). Catalysed by sulfite oxidase: PgNI_01893, PgNI_08040.
- Hydrogen sulfide <=> S-Sulfanylglutathione. Hydrogen sulfide + Glutathione + Quinone <=> S-Sulfanylglutathione + Hydroquinone (R11929, EC 1.8.5.8). Catalysed by eukaryotic sulfide quinone oxidoreductase: PgNI_10053.
- L-Methionine <=> L-Methionine S-oxide. L-Methionine + Thioredoxin disulfide + H2O <=> L-Methionine S-oxide + Thioredoxin (R02025, EC 1.8.4.14). Catalysed by L-methionine (R)-S-oxide reductase: PgNI_07758.
- 1-(5'-Phosphoribosyl)-5-amino-4-imidazolecarboxamide <=> 5-Amino-4-imidazolecarboxyamide. 1-(5'-Phosphoribosyl)-5-amino-4-imidazolecarboxamide + Diphosphate <=> 5-Amino-4-imidazolecarboxyamide + 5-Phospho-alpha-D-ribose 1-diphosphate (R04378, EC 2.4.2.7). Catalysed by adenine phosphoribosyltransferase: PgNI_08660.
- Dimethylallyl diphosphate <=> tRNA containing 6-isopentenyladenosine. Dimethylallyl diphosphate + tRNA adenine <=> Diphosphate + tRNA containing 6-isopentenyladenosine (R01122, EC 2.5.1.75). Catalysed by tRNA dimethylallyltransferase: PgNI_01473.
- 3-Methyl-2-oxobutanoic acid <=> [Dihydrolipoyllysine-residue (2-methylpropanoyl)transferase] S-(2-methylpropanoyl)dihydrolipoyllysine. 3-Methyl-2-oxobutanoic acid + Enzyme N6-(lipoyl)lysine <=> [Dihydrolipoyllysine-residue (2-methylpropanoyl)transferase] S-(2-methylpropanoyl)dihydrolipoyllysine + CO2 (R01701, EC 1.2.4.4). Catalysed by 2-oxoisovalerate dehydrogenase E1 component subunit alpha: PgNI_07106; 2-oxoisovalerate dehydrogenase E1 component subunit beta: PgNI_00929.
- 2-Oxobutanoate <=> 2-(alpha-Hydroxypropyl)thiamine diphosphate. 2-Oxobutanoate + Thiamin diphosphate <=> 2-(alpha-Hydroxypropyl)thiamine diphosphate + CO2 (R10996, EC 1.2.4.4). Catalysed by 2-oxoisovalerate dehydrogenase E1 component subunit alpha: PgNI_07106; 2-oxoisovalerate dehydrogenase E1 component subunit beta: PgNI_00929.

This pathway is Metabolic pathways - Pyricularia grisea.
KEGG pathway pgri01100
